CL_bin_11_pep (JianfengLiu1/Biohydrogen_GEMs_iMeta): Cysteine Metabolism
Organism: an organism or community that the file does not name
11 reactions and 6 genes.
The model file names no subsystems; reactions are grouped by the subsystem or pathway that their identifiers have in BiGG, VMH, KEGG or MetaCyc, so a group may be only a fragment of its pathway.

1. 3-sulfino-alanine transaminase (irreversible), EC 2.6.1.1
   3-Sulfino-L-alanine + 2-Oxoglutarate + H+ <=> 3-Sulfinopyruvate + L-Glutamate  (cytosol)

2. Adenylyl-sulfate kinase, EC 2.7.1.25
   Adenosine 5'-phosphosulfate + ATP => ADP + H+ + 3'-Phosphoadenylyl sulfate  (cytosol)

3. Phosphoadenylyl-sulfate reductase (thioredoxin), EC 1.8.4.8
   3'-Phosphoadenylyl sulfate + Reduced thioredoxin => 2 H+ + Adenosine 3',5'-bisphosphate + Sulfite + Oxidized thioredoxin  (cytosol)
   Genes: CL_bin_11_GM000898

4. 3',5'-bisphosphate nucleotidase, EC 3.1.3.7, 3.1.3.97
   H2O + Adenosine 3',5'-bisphosphate => AMP + Phosphate  (cytosol)
   Genes: CL_bin_11_GM002136

5. Alanyl aminopeptidase (cys-gly), EC 3.4.11.1, 3.4.11.2, 3.4.11.23, 3.4.13.-, 3.4.13.18
   Cys Gly + H2O => L-Cysteine + Glycine  (cytosol)
   Genes: CL_bin_11_GM002481

6. Cysteine Desulfhydrase, EC 4.4.1.1, 4.4.1.28, 4.4.1.8
   L-Cysteine + H2O => Hydrogen sulfide + Ammonium + Pyruvate  (cytosol)
   Genes: CL_bin_11_GM002220

7. Cysteine synthase, EC 2.5.1.47, 2.5.1.65
   O-Acetyl-L-serine + Hydrogen sulfide => Acetate + L-Cysteine + H+  (cytosol)
   Genes: CL_bin_11_GM000293

8. Cysteine transaminase, EC 2.6.1.1, 2.6.1.3
   2-Oxoglutarate + L-Cysteine => L-Glutamate + Mercaptopyruvate  (cytosol)
   Genes: CL_bin_11_GM001880

9. ASPA2
   3-Sulfino-L-alanine + 2-Oxoglutarate + H+ => 3-Sulfinopyruvate + L-Glutamate  (cytosol)
   Genes: CL_bin_11_GM001880

10. D-cysteine desulfhydrase, EC 4.4.1.15
   D-Cysteine + H2O => Hydrogen sulfide + Ammonium + Pyruvate  (cytosol)
   Genes: CL_bin_11_GM002220

11. Serine O-acetyltransferase, EC 2.3.1.30
   Acetyl-CoA + L-Serine <=> O-Acetyl-L-serine + CoA  (cytosol)

Genes: CL_bin_11_GM002481, CL_bin_11_GM001880, CL_bin_11_GM002136, CL_bin_11_GM002220, CL_bin_11_GM000293, CL_bin_11_GM000898